Aminosugar metabolism in Escherichia coli FDA507
Subsystem of AGORA2 Escherichia coli FDA507, a genome-scale metabolic model of Escherichia coli FDA507, version 2.01. It holds 18 reactions and 29 genes.

1. N-Acetylneuraminate lyase (ACNML), EC 4.1.3.3
   N-acetylneuraminate -> N-acetyl-D-mannosamine + Pyruvate  (cytosol)
   Genes: (WP_000224714.1 or BD37_RS05990) or (WP_000224714.1 or BD37_RS05990)

2. N-Acetyl-D-Mannosamine Kinase (AMANK), EC 2.7.1.60
   N-acetyl-D-mannosamine + ATP -> N-acetyl-D-mannosamine 6-phosphate(2-) + ADP + H+  (cytosol)
   Genes: BD37_RS06005 or WP_000209030.1

3. N-acetylmannosamine 6-phosphate epimerase (AMANAPEr), EC 5.1.3.9
   N-acetyl-D-mannosamine 6-phosphate(2-) <-> N-acetyl-D-glucosamine 6-phosphate(2-)  (cytosol)
   Genes: BD37_RS06000 or WP_001301938.1

4. Phosphoacetylglucosamine Mutase (ACGAMPM), EC 5.4.2.3
   N-acetyl-D-glucosamine 6-phosphate(2-) <-> N-Acetyl-D-glucosamine 1-phosphate  (cytosol)
   Genes: WP_000816471.1 or BD37_RS00160

5. UDP-N-Acetylglucosamine Diphosphorylase (UAGDP), EC 2.7.7.23
   N-Acetyl-D-glucosamine 1-phosphate + H+ + UTP -> Diphosphate + UDP-N-acetyl-alpha-D-glucosamine(2-)  (cytosol)
   Genes: 1005472.3.4751_5_4.peg

6. UDP-N-acetylglucosamine 2-epimerase (UAG2E), EC 5.1.3.14
   UDP-N-acetyl-alpha-D-glucosamine(2-) <-> UDP-N-acetyl-D-mannosamine  (cytosol)
   Genes: BD37_RS03030

7. UDP-N-acetyl-D-mannosamine oxidoreductase (UACMAMO), EC 1.1.1.336
   H2O + 2 NAD+ + UDP-N-acetyl-D-mannosamine -> 3 H+ + 2 NADH + UDP-N-acetyl-D-mannosaminouronate  (cytosol)
   Genes: WP_000006621.1 or BD37_RS03025

8. UDP-N-acetyl-D-glucosamine 2-epimerase (Hydrolysis) (UAG2EMA), EC 3.2.1.183, 5.1.3.14, 5.1.3.7
   H2O + UDP-N-acetyl-alpha-D-glucosamine(2-) <-> N-acetyl-D-mannosamine + H+ + UDP  (cytosol)
   Genes: BD37_RS03030

9. N-Acetyl-D-mannosamine 6-phosphate hydrolase (AMAPH)
   N-acetyl-D-mannosamine + phosphate <-> N-acetyl-D-mannosamine 6-phosphate(2-) + H2O  (cytosol)
   Genes: WP_001302045.1

10. UDP-N-Acetylglucosamine 4-Epimerase (UAG4E), EC 5.1.3.7
   UDP-N-acetyl-alpha-D-glucosamine(2-) <-> UDP-N-acetyl-D-galactosamine(2-)  (cytosol)
   Genes: BD37_RS21030 or (BD37_RS11930 or BD37_RS21030 or WP_001265443.1)

11. UDP-N-acetylglucosamine acyltransferase (UAGAAT), EC 2.3.1.129
   (R)-3-Hydroxytetradecanoyl-[acyl-carrier protein] + UDP-N-acetyl-alpha-D-glucosamine(2-) <-> acyl carrier protein + UDP-3-O-(3-hydroxytetradecanoyl)-N-acetylglucosamine  (cytosol)
   Genes: BD37_RS23950 or WP_000565963.1

12. UDP-N-acetylglucosamine 1-carboxyvinyltransferase (EC 2.5.1.7) (UAGCVT_r)
   Phosphoenolpyruvate + UDP-N-acetyl-alpha-D-glucosamine(2-) <-> phosphate + UDP-N-acetyl-3-O-(1-carboxyvinyl)-D-glucosamine  (cytosol)
   Genes: BD37_RS06140 or WP_000357265.1

13. N-Acetylglucosamine-6-Phosphate Deacetylase (AGDC), EC 3.5.1.25
   N-acetyl-D-glucosamine 6-phosphate(2-) + H2O -> Acetate + D-Glucosamine 6-phosphate  (cytosol)
   Genes: WP_000271153.1 or BD37_RS21445 or WP_001301829.1

14. Glucosamine-6-Phosphate Deaminase (G6PDA), EC 3.5.99.6
   D-Glucosamine 6-phosphate + H2O -> D-Fructose 6-phosphate + Ammonium  (cytosol)
   Genes: WP_001237072.1 or BD37_RS21440

15. Glutamine-Fructose-6-Phosphate Transaminase (GF6PTA), EC 2.6.1.16
   D-Fructose 6-phosphate + L-glutamine -> D-Glucosamine 6-phosphate + L-glutamate  (cytosol)
   Genes: 1005472.3.4750.peg

16. Hexosaminidase (AHEXASE3), EC 3.2.1.52
   N,N-diacetylchitobiose + H2O <-> 2 N-acetyl-D-glucosamine  (cytosol)
   Genes: WP_000529292.1

17. UDPglucosamine 4-epimerase (G4E)
   UDP-glucosamine <-> UDP-galactosamine  (cytosol)
   Genes: WP_001265443.1 or BD37_RS11930 or BD37_RS21030

18. Hexokinase (D-Glucosamine:ATP) (HEX10), EC 2.7.1.1, 2.7.1.8
   ATP + D-Glucosamine -> ADP + D-Glucosamine 6-phosphate + H+  (cytosol)
   Genes: BD37_RS11155 or WP_001208146.1